Recon3D_consistent (saracardoso/Metabolic_Models): Keratan sulfate degradation
Organism: Homo sapiens
23 reactions and 9 genes.
The model file names no subsystems; reactions are grouped by the subsystem or pathway that their identifiers have in BiGG, VMH, KEGG or MetaCyc, so a group may be only a fragment of its pathway.

1. Sialidase, lysosomal
   H2O + Keratan sulfate II (core 4-linked) => N-Acetylneuraminate + Keratan sulfate II (core 4-linked), degradation product 1  (lysosome)
   Genes: CTSA and GLB1 and GALNS and NEU1

2. Galactose-6-sulfate sulfatase, lysosomal
   H2O + Keratan sulfate II (core 4-linked), degradation product 1 <=> H+ + Keratan sulfate II (core 4-linked), degradation product 2 + Sulfate  (lysosome)
   Genes: CTSA and GLB1 and GALNS and NEU1

3. Beta-galactosidase, lysosomal
   2 H2O + Keratan sulfate II (core 4-linked), degradation product 2 => 2 D-Galactose + Keratan sulfate II (core 4-linked), degradation product 3  (lysosome)
   Genes: (CTSA and GLB1 and GALNS and NEU1) or (CTSA and GLB1)

4. N-acetylglucosamine-6-sulfatase, lysosomal
   H2O + Keratan sulfate II (core 4-linked), degradation product 3 <=> H+ + Keratan sulfate II (core 4-linked), degradation product 4 + Sulfate  (lysosome)
   Genes: GNS

5. Beta-N-acetylhexosaminidase, lysosomal
   2 H2O + Keratan sulfate II (core 4-linked), degradation product 4 => 2 N-Acetyl-D-glucosamine + Keratan sulfate II (core 2-linked), degradation product 5  (lysosome)
   Genes: (HEXA and HEXB) or HEXA or HEXB

6. Beta-galactosidase, lysosomal
   H2O + Keratan sulfate II (core 2-linked), degradation product 5 => D-Galactose + Keratan sulfate II (core 2-linked), degradation product 6  (lysosome)
   Genes: (CTSA and GLB1 and GALNS and NEU1) or (CTSA and GLB1)

7. Beta-N-acetylhexosaminidase A, lysosomal
   2 H2O + Keratan sulfate II (core 2-linked), degradation product 6 => N-Acetyl-D-glucosamine + H+ + Keratan sulfate II (core 2-linked), degradation product 8 + Sulfate  (lysosome)
   Genes: HEXA or (HEXA and HEXB)

8. Beta-galactosidase, lysosomal
   H2O + Keratan sulfate II (core 2-linked), degradation product 8 => D-Galactose + Keratan sulfate II (core 2-linked), degradation product 9  (lysosome)
   Genes: (CTSA and GLB1 and GALNS and NEU1) or (CTSA and GLB1)

9. Beta-N-acetylhexosaminidase, lysosomal
   H2O + Keratan sulfate II (core 2-linked), degradation product 9 => N-Acetyl-D-glucosamine + F1alpha  (lysosome)
   Genes: (HEXA and HEXB) or HEXA or HEXB

10. Beta-galactosidase, lysosomal
   F1alpha + H2O => Core6 g + D-Galactose  (lysosome)
   Genes: (CTSA and GLB1 and GALNS and NEU1) or (CTSA and GLB1)

11. N-acetylglucosaminidase, lysosomal
   Core6 g + H2O => Tn antigen g + N-Acetyl-D-glucosamine  (lysosome)

12. Alpha-N-Acetylgalactosaminidase
   Tn antigen g + H+ + UDP => Protein-linked serine residue (glycosaminoglycan attachment site) + UDP-N-acetyl-D-galactosamine  (lysosome)
   Genes: NAGA

13. N-acetylgalactosaminidase, alpha-
   Tn antigen g + H+ + UDP => Ser FSLASH Thr g + UDP-N-acetyl-D-galactosamine  (lysosome)
   Genes: NAGA

14. N-acetylglucosamine-6-sulfatase, lysosomal
   H2O + Keratan sulfate II (core 2-linked), degradation product 6 <=> H+ + Keratan sulfate II (core 2-linked), degradation product 7 + Sulfate  (lysosome)
   Genes: GNS

15. Beta-N-acetylhexosaminidase, lysosomal
   H2O + Keratan sulfate II (core 2-linked), degradation product 7 => N-Acetyl-D-glucosamine + Keratan sulfate II (core 2-linked), degradation product 8  (lysosome)
   Genes: HEXA or HEXB or (HEXA and HEXB)

16. Galactose-6-sulfate sulfatase, lysosomal
   H2O + Keratan sulfate II (core 2-linked), degradation product 1 <=> H+ + Keratan sulfate II (core 2-linked), degradation product 2 + Sulfate  (lysosome)
   Genes: CTSA and GLB1 and GALNS and NEU1

17. Beta-galactosidase, lysosomal
   2 H2O + Keratan sulfate II (core 2-linked), degradation product 2 => 2 D-Galactose + Keratan sulfate II (core 2-linked), degradation product 3  (lysosome)
   Genes: (CTSA and GLB1 and GALNS and NEU1) or (CTSA and GLB1)

18. Beta-N-acetylhexosaminidase A, lysosomal
   2 H2O + Keratan sulfate II (core 2-linked), degradation product 3 => N-Acetyl-D-glucosamine + H+ + Keratan sulfate II (core 2-linked), degradation product 5 + Sulfate  (lysosome)
   Genes: HEXA or (HEXA and HEXB)

19. N-acetylglucosamine-6-sulfatase, lysosomal
   H2O + Keratan sulfate II (core 2-linked), degradation product 3 <=> H+ + Keratan sulfate II (core 2-linked), degradation product 4 + Sulfate  (lysosome)
   Genes: GNS

20. Beta-N-acetylhexosaminidase, lysosomal
   H2O + Keratan sulfate II (core 2-linked), degradation product 4 => N-Acetyl-D-glucosamine + Keratan sulfate II (core 2-linked), degradation product 5  (lysosome)
   Genes: (HEXA and HEXB) or HEXA or HEXB

21. Beta-N-acetylhexosaminidase A, lysosomal
   3 H2O + Keratan sulfate II (core 4-linked), degradation product 3 => 2 N-Acetyl-D-glucosamine + H+ + Keratan sulfate II (core 2-linked), degradation product 5 + Sulfate  (lysosome)
   Genes: HEXA or (HEXA and HEXB)

22. Alpha-fucosidase, extracellular
   H2O + Keratan sulfate I => L-Fucose + Keratan sulfate I, degradation product 1  (extracellular space)
   Genes: FUCA2

23. Sialidase, lysosomal
   H2O + Keratan sulfate II (core 2-linked) => N-Acetylneuraminate + Keratan sulfate II (core 2-linked), degradation product 1  (lysosome)
   Genes: CTSA and GLB1 and GALNS and NEU1

Genes: CTSA, GLB1, GALNS, NEU1, HEXA, HEXB, GNS, NAGA, FUCA2